Organism: Pseudomonas aeruginosa (strain UCBPP-PA14)
Category: Metabolite Pathway / Metabolic
Propagated by homology from SMP0631268

## Description
Phospholipids are membrane components in E. coli. The major phospholipids of E. coli are phosphatidylethanolamine, phosphatidylglycerol, and cardiolipin. All phospholipids contain sn-glycerol-3-phosphate esterified with fatty acids at the sn-1 and sn-2 positions. The reaction starts from a glycerone phosphate (dihydroxyacetone phosphate) produced in glycolysis. The glycerone phosphate is transformed into an sn-glycerol 3-phosphate (glycerol 3 phosphate) by NADPH-driven glycerol-3-phosphate dehydrogenase. sn-Glycerol 3-phosphate is transformed to a 1-acyl-sn-glycerol 3-phosphate (lysophosphatidic acid). This can be achieved by an sn-glycerol-3-phosphate acyltransferase that interacts either with a long-chain acyl-CoA or with an acyl-[acp]. The 1-acyl-sn-glycerol 3-phosphate is transformed into a 1,2-diacyl-sn-glycerol 3-phosphate (phosphatidic acid) through a 1-acylglycerol-3-phosphate O-acyltransferase. This compound is then converted into a CPD-diacylglycerol through a CTP phosphatidate cytididyltransferase. CPD-diacylglycerol can be transformed either into an L-1-phosphatidylserine or an L-1-phosphatidylglycerol-phosphate through a phosphatidylserine synthase or a phosphatidylglycerophosphate synthase, respectively. The L-1-phosphatidylserine transforms into L-1-phosphatidylethanolamine through a phosphatidylserine decarboxylase. On the other hand, L-1-phosphatidylglycerol-phosphate gets transformed into an L-1-phosphatidyl-glycerol through a phosphatidylglycerophosphatase. These 2 products combine to produce a cardiolipin and an ethanolamine. The L-1 phosphatidyl-glycerol can also interact with cardiolipin synthase resulting in a glycerol and a cardiolipin.

Pathway: Cardiolipin Biosynthesis CL(10:0/14:0(3-OH)/10:0/14:0(3-OH)) (SMP0674979)